Pathway: Selenocompound metabolism - Chlamydia trachomatis RC-F(s)/342
KEGG pathway ctfs00450
Organism: Chlamydia trachomatis RC-F(s)/342 (Prokaryotes > Bacteria > Chlamydiota > Chlamydia)
Projected from a reference pathway through KEGG orthologs, so not all of it need apply to this organism.
Class: Metabolism > Metabolism of other amino acids

Reactions:
L-Selenocysteine => L-Alanine + Hydrogen selenide. L-Selenocysteine + Reduced acceptor <=> Hydrogen selenide + L-Alanine + Acceptor (R03599, EC 4.4.1.16). Catalysed by cysteine desulfurase / selenocysteine lyase: CTRC342_03700.
L-Selenomethionine => Selenomethionyl-tRNA(Met). ATP + L-Selenomethionine + tRNA(Met) <=> AMP + Diphosphate + Selenomethionyl-tRNA(Met) (R04773, EC 6.1.1.10). Catalysed by methionyl-tRNA synthetase: CTRC342_00170.
Selenite => Hydrogen selenide. Hydrogen selenide + 3 NADP+ + 3 H2O <=> Selenite + 3 NADPH + 5 H+ (R03596, EC 1.8.1.9). Catalysed by thioredoxin reductase (NADPH): CTRC342_00515.
Methylselenic acid => Methaneselenol. 2 NADPH + 2 H+ + Methylselenic acid <=> 2 NADP+ + 2 H2O + Methaneselenol (R09372, EC 1.8.1.9). Catalysed by thioredoxin reductase (NADPH): CTRC342_00515.
